De Novo Triacylglycerol Biosynthesis TG(18:1(11Z)/14:1(9Z)/18:1(9Z)) (SMP0135624)

Organism: Mus musculus
Category: Metabolite Pathway / Metabolic

Summary:
A triglyceride (TG, triacylglycerol, TAG, or triacylglyceride) is an ester derived from glycerol and three fatty acids. Triglycerides are the main constituents of body fat in humans and other animals, as well as vegetable fat. They are also present in the blood to enable the bidirectional transference of adipose fat and blood glucose from the liver, and are a major component of human skin oils. (Wikipedia) De novo biosynthesis of triglycerides is also known as the phosphatidic acid pathway, and it is mainly associated with the liver and adipose tissue. All membrane-localized enzymes are coloured dark green in the image. First, dihydroxyacetone phosphate (or glycerone phosphate) from glycolysis is used by the cytosolic enzyme glycerol-3-phosphate dehydrogenase [NAD(+)] to synthesize sn-glycerol 3-phosphate. Second, the mitochondrial outer membrane enzyme glycerol-3-phosphate acyltransferase esterifies an acyl-group to the sn-1 position of sn-glycerol 3-phosphate to form 1-acyl-sn-glycerol 3-phosphate (lysophosphatidic acid or LPA). The next three steps are localized to the endoplasmic reticulum membrane. The enzyme 1-acyl-sn-glycerol-3-phosphate acyltransferase converts LPA into phosphatidic acid (1,2-diacyl-sn-glycerol 3-phosphate) by esterifying an acyl-group to the sn-2 position of the glycerol backbone. Next, magnesium-dependent phosphatidate phosphatase catalyzes the conversion of phosphatidic acid into diacylglycerol. Last, the enzyme diacylglycerol O-acyltransferase synthesizes triacylglycerol from diacylglycerol and a fatty acyl-CoA.

Reactions among these elements:
1. Dihydroxyacetone phosphate + NADH => Glycerol 3-phosphate + NAD; enzyme: Glycerol-3-phosphate dehydrogenase [NAD(+)], cytoplasmic (Gpd1)
2. cis-Vaccenoyl-CoA + Glycerol 3-phosphate => Coenzyme A + LysoPA(18:1(11Z)/0:0); enzyme: Glycerol-3-phosphate acyltransferase (Gpam), glycerol-3-phosphate acyltransferase
3. LysoPA(18:1(11Z)/0:0) + Myristoleoyl-CoA => Coenzyme A + PA(18:1(11Z)/14:1(9Z)); enzyme: 1-Acyl-sn-glycerol-3-phosphate acyltransferase
4. PA(18:1(11Z)/14:1(9Z)) + Water => DG(18:1(11Z)/14:1(9Z)/0:0) + Phosphate; enzyme: Phosphatidate phosphatase
5. DG(18:1(11Z)/14:1(9Z)/0:0) + Oleoyl-CoA => TG(18:1(11Z)/14:1(9Z)/18:1(9Z)) + Coenzyme A; enzyme: Diacylglycerol O-acyltransferase

Proteins:
Glycerol-3-phosphate dehydrogenase [NAD(+)], cytoplasmic (Gpd1, P13707); Glycerol-3-phosphate dehydrogenase [NAD(+)], cytoplasmic (Gpd1, Q5DTS5); Glycerol-3-phosphate acyltransferase; 1-acyl-sn-glycerol-3-phosphate acyltransferase

Genes in the diagram:
Gpam, Agpat1, Lpin1, Dgat1

Metabolites:
cis-Vaccenoyl-CoA; Coenzyme A; DG(18:1(11Z)/14:1(9Z)/0:0); Dihydroxyacetone phosphate; Glycerol 3-phosphate; Hydrogen Ion; LysoPA(18:1(11Z)/0:0); Myristoleoyl-CoA; NAD; NADH; Oleoyl-CoA; PA(18:1(11Z)/14:1(9Z)); Phosphate; TG(18:1(11Z)/14:1(9Z)/18:1(9Z)); Water

References:
PMID 3027100, PMID 3755721, PMID 3015943, PMID 1721057, PMID 16682971, PMID 16141072, PMID 9299423, PMID 14656967, PMID 15367102, PMID 11792863, PMID 11138012, PMID 9789033